# Metabolic pathways - Burkholderia glumae LMG 2196 = ATCC 33617 (part 3 of 9)
KEGG pathway bgu01100
Organism: Burkholderia glumae LMG 2196 = ATCC 33617 (Prokaryotes > Bacteria > Betaproteobacteria > Burkholderia)
Derived from the reference map by orthology, which does not show that the pathway is active here.
Only part of this genome's gene assignments is listed here.

UDP-MurNAc biosynthesis, Fru-6P => UDP-MurNAc (module M00995, complete in this genome)
(4) N-Acetyl-alpha-D-glucosamine 1-phosphate <=> UDP-N-acetyl-alpha-D-glucosamine. UTP + N-Acetyl-alpha-D-glucosamine 1-phosphate <=> Diphosphate + UDP-N-acetyl-alpha-D-glucosamine (R00416, EC 2.7.7.23). Catalysed by bifunctional UDP-N-acetylglucosamine pyrophosphorylase / glucosamine-1-phosphate N-acetyltransferase: glmU.
(5) UDP-N-acetyl-alpha-D-glucosamine <=> UDP-N-acetyl-3-(1-carboxyvinyl)-D-glucosamine. Phosphoenolpyruvate + UDP-N-acetyl-alpha-D-glucosamine <=> UDP-N-acetyl-3-(1-carboxyvinyl)-D-glucosamine + Orthophosphate (R00660, EC 2.5.1.7). Catalysed by UDP-N-acetylglucosamine 1-carboxyvinyltransferase: murA (KS03_1273), KS03_4688.
(6) UDP-N-acetyl-3-(1-carboxyvinyl)-D-glucosamine <=> UDP-N-acetylmuramate. UDP-N-acetylmuramate + NAD+ <=> UDP-N-acetyl-3-(1-carboxyvinyl)-D-glucosamine + NADH + H+ (R03191, EC 1.3.1.98). Catalysed by UDP-N-acetylmuramate dehydrogenase: murB (KS03_370). Alternatively: UDP-N-acetylmuramate + NADP+ <=> UDP-N-acetyl-3-(1-carboxyvinyl)-D-glucosamine + NADPH + H+ (R03192, EC 1.3.1.98). Catalysed by UDP-N-acetylmuramate dehydrogenase: murB.

Tryptophan biosynthesis, chorismate => tryptophan (module M00023, complete in this genome)
(1) Chorismate <=> Anthranilate. Chorismate + Ammonia <=> Anthranilate + Pyruvate + H2O (R00985, EC 4.1.3.27). Catalysed by anthranilate synthase component I: trpE (KS03_1365), KS03_4778; anthranilate synthase component II: KS03_1363, trpG (KS03_4779). Alternatively: Chorismate + L-Glutamine <=> Anthranilate + Pyruvate + L-Glutamate (R00986, EC 4.1.3.27). Catalysed by anthranilate synthase component I: trpE, KS03_4778; anthranilate synthase component II: KS03_1363, trpG.
(2) Anthranilate <=> N-(5-Phospho-D-ribosyl)anthranilate. N-(5-Phospho-D-ribosyl)anthranilate + Diphosphate <=> Anthranilate + 5-Phospho-alpha-D-ribose 1-diphosphate (R01073, EC 2.4.2.18). Catalysed by anthranilate phosphoribosyltransferase: trpD (KS03_1362).
(3) N-(5-Phospho-D-ribosyl)anthranilate <=> 1-(2-Carboxyphenylamino)-1-deoxy-D-ribulose 5-phosphate (R03509, EC 5.3.1.24). Catalysed by phosphoribosylanthranilate isomerase: KS03_5075.
(4) 1-(2-Carboxyphenylamino)-1-deoxy-D-ribulose 5-phosphate <=> Indoleglycerol phosphate. 1-(2-Carboxyphenylamino)-1-deoxy-D-ribulose 5-phosphate <=> Indoleglycerol phosphate + CO2 + H2O (R03508, EC 4.1.1.48). Catalysed by indole-3-glycerol phosphate synthase: KS03_1361.
(5) Indoleglycerol phosphate <=> L-Tryptophan. L-Serine + Indoleglycerol phosphate <=> L-Tryptophan + D-Glyceraldehyde 3-phosphate + H2O (R02722, EC 4.2.1.20). Catalysed by tryptophan synthase alpha chain: trpA (KS03_5072); tryptophan synthase beta chain: trpB (KS03_5074).

Ornithine biosynthesis, glutamate => ornithine (module M00028, complete in this genome)
(1) L-Glutamate <=> N-Acetyl-L-glutamate. Acetyl-CoA + L-Glutamate <=> CoA + N-Acetyl-L-glutamate (R00259, EC 2.3.1.1). Catalysed by glutamate N-acetyltransferase / amino-acid N-acetyltransferase: argJ (KS03_1403); amino-acid N-acetyltransferase: argA (KS03_3276).
(2) N-Acetyl-L-glutamate <=> N-Acetyl-L-glutamate 5-phosphate. ATP + N-Acetyl-L-glutamate <=> ADP + N-Acetyl-L-glutamate 5-phosphate (R02649, EC 2.7.2.8). Catalysed by acetylglutamate kinase: argB (KS03_841).
(3) N-Acetyl-L-glutamate 5-phosphate <=> N-Acetyl-L-glutamate 5-semialdehyde. N-Acetyl-L-glutamate 5-semialdehyde + Orthophosphate + NADP+ <=> N-Acetyl-L-glutamate 5-phosphate + NADPH + H+ (R03443, EC 1.2.1.38). Catalysed by N-acetyl-gamma-glutamyl-phosphate reductase: argC (KS03_1160), argC (KS03_4489).
(4) N-Acetyl-L-glutamate 5-semialdehyde <=> N-Acetylornithine. N-Acetylornithine + 2-Oxoglutarate <=> N-Acetyl-L-glutamate 5-semialdehyde + L-Glutamate (R02283, EC 2.6.1.11). Catalysed by acetylornithine/N-succinyldiaminopimelate aminotransferase: argD.
(5) N-Acetylornithine <=> L-Ornithine. N-Acetylornithine + H2O <=> Acetate + L-Ornithine (R00669, EC 3.5.1.16). Catalysed by acetylornithine deacetylase: argE (KS03_2290). Alternatively: N-Acetylornithine + L-Glutamate <=> L-Ornithine + N-Acetyl-L-glutamate (R02282, EC 2.3.1.35). Catalysed by glutamate N-acetyltransferase / amino-acid N-acetyltransferase: argJ.

Glyoxylate cycle (module M00012, complete in this genome)
(1) Acetyl-CoA + Oxaloacetate <=> Citrate. Reaction R00351 (gltA, KS03_3756), as in step 1 of module M00009.
(2) Citrate <=> cis-Aconitate. Reaction R01325 (KS03_3991, acnA, acnB), as in step 2 of module M00009.
(3) cis-Aconitate <=> Isocitrate. Reaction R01900 (KS03_3991, acnA, acnB), as in step 2 of module M00009.
(4) Isocitrate <=> Glyoxylate. Isocitrate <=> Succinate + Glyoxylate (R00479, EC 4.1.3.1). Catalysed by isocitrate/methylisocitrate lyase: aceA.
(5) Acetyl-CoA + Glyoxylate <=> (S)-Malate. (S)-Malate + CoA <=> Acetyl-CoA + H2O + Glyoxylate (R00472, EC 2.3.3.9). Catalysed by malate synthase: glcB (KS03_5164).
(6) (S)-Malate <=> Oxaloacetate. Reaction R00342 (mdh), as in step 10 of module M00009.

NAD biosynthesis, aspartate => quinolinate => NAD (module M00115, complete in this genome)
(1) L-Aspartate <=> Iminoaspartate. L-Aspartate + Oxygen <=> Iminoaspartate + Hydrogen peroxide (R00481, EC 1.4.3.16). Catalysed by L-aspartate oxidase: nadB (KS03_322).
(2) Iminoaspartate <=> Quinolinate. Quinolinate + 2 H2O + Orthophosphate <=> Iminoaspartate + Glycerone phosphate (R04292, EC 2.5.1.72). Catalysed by quinolinate synthase: nadA (KS03_324).
(3) Quinolinate <=> Nicotinate D-ribonucleotide. Nicotinate D-ribonucleotide + Diphosphate + CO2 <=> Quinolinate + 5-Phospho-alpha-D-ribose 1-diphosphate (R03348, EC 2.4.2.19). Catalysed by nicotinate-nucleotide pyrophosphorylase (carboxylating): nadC (KS03_323).
(4) Nicotinate D-ribonucleotide <=> Deamino-NAD+. ATP + Nicotinate D-ribonucleotide <=> Diphosphate + Deamino-NAD+ (R03005, EC 2.7.7.18). Catalysed by nicotinate-nucleotide adenylyltransferase: nadD (KS03_83).
(5) Deamino-NAD+ <=> NAD+. ATP + Deamino-NAD+ + Ammonia <=> AMP + Diphosphate + NAD+ (R00189, EC 6.3.1.5). Catalysed by NAD+ synthase: nadE (KS03_5497). Alternatively: ATP + Deamino-NAD+ + L-Glutamine + H2O <=> AMP + Diphosphate + NAD+ + L-Glutamate (R00257, EC 6.3.5.1). Catalysed by NAD+ synthase (glutamine-hydrolysing): nadE (KS03_234), nadE (KS03_4638).

Threonine biosynthesis, aspartate => homoserine => threonine (module M00018, complete in this genome)
(1) L-Aspartate <=> 4-Phospho-L-aspartate. Reaction R00480 (KS03_3177), as in step 1 of module M00016.
(2) 4-Phospho-L-aspartate <=> L-Aspartate 4-semialdehyde. Reaction R02291 (asd), as in step 2 of module M00016.
(3) L-Aspartate 4-semialdehyde <=> L-Homoserine. L-Homoserine + NAD+ <=> L-Aspartate 4-semialdehyde + NADH + H+ (R01773, EC 1.1.1.3). Catalysed by homoserine dehydrogenase: KS03_2383, KS03_3348. Alternatively: L-Homoserine + NADP+ <=> L-Aspartate 4-semialdehyde + NADPH + H+ (R01775, EC 1.1.1.3). Catalysed by homoserine dehydrogenase: KS03_2383, KS03_3348.
(4) L-Homoserine <=> O-Phospho-L-homoserine. ATP + L-Homoserine <=> ADP + O-Phospho-L-homoserine (R01771, EC 2.7.1.39). Catalysed by homoserine kinase type II: thrB (KS03_4322).
(5) O-Phospho-L-homoserine <=> L-Threonine. O-Phospho-L-homoserine + H2O <=> L-Threonine + Orthophosphate (R01466, EC 4.2.3.1). Catalysed by threonine synthase: thrC (KS03_2384).

Pyrimidine deoxyribonucleotide biosynthesis, UDP => dTTP (module M00938, complete in this genome)
(1) UDP <=> dUDP. Reaction R02018 (KS03_1428, KS03_1429, KS03_5382), as in step 7 of module M00053.
(2) dUDP <=> dUTP. Reaction R02331 (KS03_2415), as in step 8 of module M00053.
(3) dUTP <=> dUMP. dUTP + H2O <=> dUMP + Diphosphate (R02100, EC 3.6.1.23). Catalysed by dUTP diphosphatase: dut (KS03_332).
(4) dUMP <=> dTMP. dUMP + 5,10-Methylenetetrahydrofolate <=> Dihydrofolate + dTMP (R02101, EC 2.1.1.45). Catalysed by thymidylate synthase: thyA (KS03_1850), KS03_4177.
(5) dTMP <=> dTDP. ATP + dTMP <=> ADP + dTDP (R02094, EC 2.7.4.9). Catalysed by dTMP kinase: tmk (KS03_2346).
(6) dTDP <=> dTTP. ATP + dTDP <=> ADP + dTTP (R02093, EC 2.7.4.6). Catalysed by nucleoside-diphosphate kinase: KS03_2415.

Adenine ribonucleotide degradation, AMP => Urate (module M00958, complete in this genome)
(1) AMP <=> IMP. Reaction R00181.
(2) IMP <=> Inosine. IMP + H2O <=> Inosine + Orthophosphate (R01126, EC 3.1.3.5). Catalysed by 5'/3'-nucleotidase: surE (KS03_2407).
(3) From the substrate of step 1: AMP <=> Adenosine. AMP + H2O <=> Adenosine + Orthophosphate (R00183, EC 3.1.3.5). Catalysed by 5'/3'-nucleotidase: surE.
(4) Adenosine <=> Inosine. Adenosine + H2O <=> Inosine + Ammonia (R01560, EC 3.5.4.4). Catalysed by purine-nucleoside/S-methyl-5'-thioadenosine phosphorylase / adenosine deaminase: KS03_2438.
(5) Inosine <=> Hypoxanthine. Inosine + Orthophosphate <=> Hypoxanthine + alpha-D-Ribose 1-phosphate (R01863, EC 2.4.2.1). Catalysed by purine-nucleoside/S-methyl-5'-thioadenosine phosphorylase / adenosine deaminase: KS03_2438.
(6) Hypoxanthine <=> Xanthine. Hypoxanthine + NAD+ + H2O <=> Xanthine + NADH + H+ (R01768, EC 1.17.1.4). Catalysed by xanthine dehydrogenase small subunit: xdhA (KS03_1628); xanthine dehydrogenase large subunit: xdhB (KS03_1629).
(7) Xanthine <=> Urate. Xanthine + NAD+ + H2O <=> Urate + NADH + H+ (R02103, EC 1.17.1.4). Catalysed by xanthine dehydrogenase small subunit: xdhA; xanthine dehydrogenase large subunit: xdhB.

Guanine ribonucleotide biosynthesis, IMP => GDP,GTP (module M00050, complete in this genome)
(1) IMP <=> Xanthosine 5'-phosphate. IMP + NAD+ + H2O <=> Xanthosine 5'-phosphate + NADH + H+ (R01130, EC 1.1.1.205). Catalysed by IMP dehydrogenase: guaB (KS03_2259).
(2) Xanthosine 5'-phosphate <=> GMP. ATP + Xanthosine 5'-phosphate + Ammonia <=> AMP + Diphosphate + GMP (R01230, EC 6.3.5.2). Catalysed by GMP synthase (glutamine-hydrolysing): guaA (KS03_2261), KS03_960. Alternatively: ATP + Xanthosine 5'-phosphate + L-Glutamine + H2O <=> AMP + Diphosphate + GMP + L-Glutamate (R01231, EC 6.3.5.2). Catalysed by GMP synthase (glutamine-hydrolysing): guaA, KS03_960.
(3) GMP <=> GDP. ATP + GMP <=> ADP + GDP (R00332, EC 2.7.4.8). Catalysed by guanylate kinase: gmk (KS03_1760).
(4) GDP <=> GTP. ATP + GDP <=> ADP + GTP (R00330, EC 2.7.4.6). Catalysed by nucleoside-diphosphate kinase: KS03_2415.

Pyrimidine ribonucleotide biosynthesis, UMP => UDP/UTP,CDP/CTP (module M00052, complete in this genome)
(1) UMP <=> UDP. ATP + UMP <=> ADP + UDP (R00158, EC 2.7.4.22). Catalysed by uridylate kinase: pyrH (KS03_2237).
(2) UDP <=> UTP. ATP + UDP <=> ADP + UTP (R00156, EC 2.7.4.6). Catalysed by nucleoside-diphosphate kinase: KS03_2415.
(3) UTP <=> CTP. ATP + UTP + Ammonia <=> ADP + Orthophosphate + CTP (R00571, EC 6.3.4.2). Catalysed by CTP synthase: pyrG (KS03_3221). Alternatively: ATP + UTP + L-Glutamine + H2O <=> ADP + Orthophosphate + CTP + L-Glutamate (R00573, EC 6.3.4.2). Catalysed by CTP synthase: pyrG.
(4) CTP <=> CDP. ATP + CDP <=> ADP + CTP (R00570, EC 2.7.4.6). Catalysed by nucleoside-diphosphate kinase: KS03_2415.

ADP-LDmanHep biosynthesis, sedoheptulose-7P => ADP-LDmanHep (module M00064, complete in this genome)
(1) Sedoheptulose 7-phosphate <=> D-glycero-beta-D-manno-Heptose 7-phosphate (R05645, EC 5.3.1.28). Catalysed by D-sedoheptulose 7-phosphate isomerase: KS03_1130.
(2) D-glycero-beta-D-manno-Heptose 7-phosphate <=> D-glycero-beta-D-manno-Heptose 1,7-bisphosphate. ATP + D-glycero-beta-D-manno-Heptose 7-phosphate <=> ADP + D-glycero-beta-D-manno-Heptose 1,7-bisphosphate (R05646, EC 2.7.1.167). Catalysed by D-glycero-beta-D-manno-heptose-7-phosphate kinase: rfaE1 (KS03_1818).
(3) D-glycero-beta-D-manno-Heptose 1,7-bisphosphate <=> D-glycero-beta-D-manno-Heptose 1-phosphate. D-glycero-beta-D-manno-Heptose 1,7-bisphosphate + H2O <=> D-glycero-beta-D-manno-Heptose 1-phosphate + Orthophosphate (R05647, EC 3.1.3.82). Catalysed by D-glycero-D-manno-heptose 1,7-bisphosphate phosphatase: KS03_509.
(4) D-glycero-beta-D-manno-Heptose 1-phosphate <=> ADP-D-glycero-beta-D-manno-heptose. ATP + D-glycero-beta-D-manno-Heptose 1-phosphate <=> Diphosphate + ADP-D-glycero-beta-D-manno-heptose (R05644, EC 2.7.7.70). Catalysed by D-glycero-beta-D-manno-heptose 1-phosphate adenylyltransferase: rfaE2 (KS03_678).
(5) ADP-D-glycero-beta-D-manno-heptose <=> ADP-L-glycero-beta-D-manno-heptose (R05176, EC 5.1.3.20). Catalysed by ADP-L-glycero-D-manno-heptose 6-epimerase: rfaD (KS03_1819).

Tyrosine degradation, tyrosine => homogentisate (module M00044, complete in this genome)
(1) L-Tyrosine <=> 3-(4-Hydroxyphenyl)pyruvate. L-Tyrosine + 2-Oxoglutarate <=> 3-(4-Hydroxyphenyl)pyruvate + L-Glutamate (R00734, EC 2.6.1.57, 2.6.1.9). Catalysed by histidinol-phosphate aminotransferase: hisC; aromatic-amino-acid transaminase: KS03_3326, KS03_4673.
(2) 3-(4-Hydroxyphenyl)pyruvate <=> Homogentisate. 3-(4-Hydroxyphenyl)pyruvate + Oxygen <=> Homogentisate + CO2 (R02521, EC 1.13.11.27). Catalysed by 4-hydroxyphenylpyruvate dioxygenase: hppD (KS03_1166), KS03_4763.
(3) Homogentisate <=> 4-Maleylacetoacetate. Homogentisate + Oxygen <=> 4-Maleylacetoacetate (R02519, EC 1.13.11.5). Catalysed by homogentisate 1,2-dioxygenase: hmgA (KS03_4072).
(4) 4-Maleylacetoacetate <=> 4-Fumarylacetoacetate (R03181, EC 5.2.1.2). Catalysed by maleylacetoacetate isomerase: maiA (KS03_4074).
(5) 4-Fumarylacetoacetate <=> Acetoacetate + Fumarate. Acetoacetate + Fumarate <=> 4-Fumarylacetoacetate + H2O (R01364, EC 3.7.1.2). Catalysed by fumarylacetoacetase: fahA (KS03_4073); fumarylacetoacetate (FAA) hydrolase: KS03_683.

Histidine degradation, histidine => N-formiminoglutamate => glutamate (module M00045, complete in this genome)
(1) L-Histidine <=> Urocanate. L-Histidine <=> Urocanate + Ammonia (R01168, EC 4.3.1.3). Catalysed by histidine ammonia-lyase: KS03_2657, hutH (KS03_3290).
(2) Urocanate <=> 4-Imidazolone-5-propanoate. 4-Imidazolone-5-propanoate <=> Urocanate + H2O (R02914, EC 4.2.1.49). Catalysed by urocanate hydratase: hutU (KS03_3288).
(3) 4-Imidazolone-5-propanoate <=> N-Formimino-L-glutamate. 4-Imidazolone-5-propanoate + H2O <=> N-Formimino-L-glutamate (R02288, EC 3.5.2.7). Catalysed by imidazolonepropionase: hutI (KS03_3286).
(4) N-Formimino-L-glutamate <=> N-Formyl-L-glutamate. N-Formimino-L-glutamate + H2O <=> N-Formyl-L-glutamate + Ammonia (R02286, EC 3.5.3.13). Catalysed by formimidoylglutamate deiminase: hutF (KS03_3285).
(5) N-Formyl-L-glutamate <=> L-Glutamate. N-Formyl-L-glutamate + H2O <=> Formate + L-Glutamate (R00525, EC 3.5.1.68). Catalysed by N-formylglutamate deformylase: hutG (KS03_3284).

Coenzyme A biosynthesis, pantothenate => CoA (module M00120, complete in this genome)
(1) Pantothenate <=> D-4'-Phosphopantothenate. ATP + Pantothenate <=> ADP + D-4'-Phosphopantothenate (R03018, EC 2.7.1.33). Catalysed by type III pantothenate kinase: coaX (KS03_676).
(2) D-4'-Phosphopantothenate <=> (R)-4'-Phosphopantothenoyl-L-cysteine. CTP + D-4'-Phosphopantothenate + L-Cysteine <=> CMP + Diphosphate + (R)-4'-Phosphopantothenoyl-L-cysteine (R04231, EC 6.3.2.5). Catalysed by phosphopantothenoylcysteine decarboxylase / phosphopantothenate---cysteine ligase: coaBC (KS03_331).
(3) (R)-4'-Phosphopantothenoyl-L-cysteine <=> Pantetheine 4'-phosphate. (R)-4'-Phosphopantothenoyl-L-cysteine <=> Pantetheine 4'-phosphate + CO2 (R03269, EC 4.1.1.36). Catalysed by phosphopantothenoylcysteine decarboxylase / phosphopantothenate---cysteine ligase: coaBC.
(4) Pantetheine 4'-phosphate <=> Dephospho-CoA. ATP + Pantetheine 4'-phosphate <=> Diphosphate + Dephospho-CoA (R03035, EC 2.7.7.3). Catalysed by pantetheine-phosphate adenylyltransferase: coaD (KS03_595).
(5) Dephospho-CoA <=> CoA. ATP + Dephospho-CoA <=> ADP + CoA (R00130, EC 2.7.1.24). Catalysed by dephospho-CoA kinase: coaE (KS03_1408).

Biotin biosynthesis, pimeloyl-ACP/CoA => biotin (module M00123, complete in this genome)
(1) Pimeloyl-[acyl-carrier protein] <=> 8-Amino-7-oxononanoate. Pimeloyl-[acyl-carrier protein] + L-Alanine <=> 8-Amino-7-oxononanoate + Acyl-carrier protein + CO2 (R10124, EC 2.3.1.47). Catalysed by 8-amino-7-oxononanoate synthase: KS03_1596, KS03_5612, bioF (KS03_703).
(2) New starting compound: Pimeloyl-CoA <=> 8-Amino-7-oxononanoate. Pimeloyl-CoA + L-Alanine <=> 8-Amino-7-oxononanoate + CoA + CO2 (R03210, EC 2.3.1.47). Catalysed by 8-amino-7-oxononanoate synthase: KS03_1596, KS03_5612, bioF.
(3) 8-Amino-7-oxononanoate <=> 7,8-Diaminononanoate. S-Adenosyl-L-methionine + 8-Amino-7-oxononanoate <=> S-Adenosyl-4-methylthio-2-oxobutanoate + 7,8-Diaminononanoate (R03231, EC 2.6.1.62). Catalysed by adenosylmethionine---8-amino-7-oxononanoate aminotransferase: bioA (KS03_702).
(4) 7,8-Diaminononanoate <=> Dethiobiotin. ATP + 7,8-Diaminononanoate + CO2 <=> ADP + Orthophosphate + Dethiobiotin (R03182, EC 6.3.3.3). Catalysed by dethiobiotin synthetase: bioD (KS03_704).
(5) Dethiobiotin <=> Biotin. Dethiobiotin + Sulfur donor + 2 S-Adenosyl-L-methionine + 2 e- + 2 H+ <=> Biotin + 2 L-Methionine + 2 5'-Deoxyadenosine (R01078, EC 2.8.1.6). Catalysed by biotin synthase: bioB (KS03_5609), bioB (KS03_705).

Galactonate degradation, De Ley-Doudoroff pathway, galactonate => glycerate-3P (module M00552, complete in this genome)
(1) D-Galactonate <=> 2-Dehydro-3-deoxy-D-galactonate. D-Galactonate <=> 2-Dehydro-3-deoxy-D-galactonate + H2O (R03033, EC 4.2.1.6). Catalysed by galactonate dehydratase: KS03_483.
(2) 2-Dehydro-3-deoxy-D-galactonate <=> 2-Dehydro-3-deoxy-6-phospho-D-galactonate. ATP + 2-Dehydro-3-deoxy-D-galactonate <=> ADP + 2-Dehydro-3-deoxy-6-phospho-D-galactonate (R03387, EC 2.7.1.58). Catalysed by 2-dehydro-3-deoxygalactonokinase: KS03_1447.
(3) 2-Dehydro-3-deoxy-6-phospho-D-galactonate <=> D-Glyceraldehyde 3-phosphate. 2-Dehydro-3-deoxy-6-phospho-D-galactonate <=> Pyruvate + D-Glyceraldehyde 3-phosphate (R01064, EC 4.1.2.21). Catalysed by 2-dehydro-3-deoxyphosphogalactonate aldolase: KS03_1448.
(4) D-Glyceraldehyde 3-phosphate <=> 3-Phospho-D-glyceroyl phosphate. Reaction R01061 (gap), as in step 5 of module M00003.
(5) 3-Phospho-D-glyceroyl phosphate <=> 3-Phospho-D-glycerate. Reaction R01512 (KS03_429), as in step 4 of module M00003.

Arginine succinyltransferase pathway, arginine => glutamate (module M00879, complete in this genome)
(1) L-Arginine <=> N2-Succinyl-L-arginine. Succinyl-CoA + L-Arginine <=> CoA + N2-Succinyl-L-arginine (R00832, EC 2.3.1.109). Catalysed by arginine N-succinyltransferase: aruF (KS03_1943), astA (KS03_1944).
(2) N2-Succinyl-L-arginine <=> N2-Succinyl-L-ornithine. N2-Succinyl-L-arginine + 2 H2O <=> N2-Succinyl-L-ornithine + CO2 + 2 Ammonia (R04189, EC 3.5.3.23). Catalysed by succinylarginine dihydrolase: astB (KS03_1946).
(3) N2-Succinyl-L-ornithine <=> N-Succinyl-L-glutamate 5-semialdehyde. N2-Succinyl-L-ornithine + 2-Oxoglutarate <=> N-Succinyl-L-glutamate 5-semialdehyde + L-Glutamate (R04217, EC 2.6.1.81). Catalysed by succinylornithine aminotransferase: astC (KS03_1942).
(4) N-Succinyl-L-glutamate 5-semialdehyde <=> N-Succinyl-L-glutamate. N-Succinyl-L-glutamate 5-semialdehyde + NAD+ + H2O <=> N-Succinyl-L-glutamate + NADH + H+ (R05049, EC 1.2.1.71). Catalysed by succinylglutamic semialdehyde dehydrogenase: astD (KS03_1945).
(5) N-Succinyl-L-glutamate <=> L-Glutamate. N-Succinyl-L-glutamate + H2O <=> L-Glutamate + Succinate (R00411, EC 3.5.1.96). Catalysed by succinylglutamate desuccinylase: astE (KS03_1947).

Molybdenum cofactor biosynthesis, GTP => molybdenum cofactor (module M00880, complete in this genome)
(1) GTP <=> (8S)-3',8-Cyclo-7,8-dihydroguanosine 5'-triphosphate. GTP + S-Adenosyl-L-methionine + Reduced acceptor <=> (8S)-3',8-Cyclo-7,8-dihydroguanosine 5'-triphosphate + 5'-Deoxyadenosine + L-Methionine + Acceptor (R09394, EC 4.1.99.22). Catalysed by GTP 3',8-cyclase: moaA (KS03_1873), KS03_5245.
(2) (8S)-3',8-Cyclo-7,8-dihydroguanosine 5'-triphosphate <=> Precursor Z. (8S)-3',8-Cyclo-7,8-dihydroguanosine 5'-triphosphate + H2O <=> Precursor Z + Diphosphate (R11372, EC 4.6.1.17). Catalysed by cyclic pyranopterin monophosphate synthase: moaC (KS03_438).
(3) Precursor Z <=> Molybdopterin. Precursor Z + 2 Thiocarboxy-[sulfur-carrier protein] <=> Molybdopterin + 2 Sulfur-carrier protein (R09395, EC 2.8.1.12). Catalysed by molybdopterin synthase catalytic subunit: KS03_2387.
(4) Molybdopterin <=> Adenylated molybdopterin. ATP + Molybdopterin <=> Diphosphate + Adenylated molybdopterin (R09726, EC 2.7.7.75). Catalysed by molybdopterin adenylyltransferase: KS03_1846.
(5) Adenylated molybdopterin <=> Molybdoenzyme molybdenum cofactor. Adenylated molybdopterin + Molybdate <=> Molybdoenzyme molybdenum cofactor + AMP + H2O (R09735, EC 2.10.1.1). Catalysed by molybdopterin molybdotransferase: KS03_1871, KS03_2385.

Adenine ribonucleotide biosynthesis, IMP => ADP,ATP (module M00049, complete in this genome)
(1) IMP <=> N6-(1,2-Dicarboxyethyl)-AMP. GTP + IMP + L-Aspartate <=> GDP + Orthophosphate + N6-(1,2-Dicarboxyethyl)-AMP (R01135, EC 6.3.4.4). Catalysed by adenylosuccinate synthase: purA (KS03_2429).
(2) N6-(1,2-Dicarboxyethyl)-AMP <=> AMP. N6-(1,2-Dicarboxyethyl)-AMP <=> Fumarate + AMP (R01083, EC 4.3.2.2). Catalysed by adenylosuccinate lyase: purB.
(3) AMP <=> ADP. ATP + AMP <=> 2 ADP (R00127, EC 2.7.4.3). Catalysed by adenylate kinase: adk (KS03_363).
(4) ADP <=> ATP. ATP + NDP <=> ADP + Nucleoside triphosphate (R00331, EC 2.7.4.6). Catalysed by nucleoside-diphosphate kinase: KS03_2415.

CMP-KDO biosynthesis, ribulose-5P => CMP-KDO (module M00063, complete in this genome)
(1) D-Ribulose 5-phosphate <=> D-Arabinose 5-phosphate. D-Arabinose 5-phosphate <=> D-Ribulose 5-phosphate (R01530, EC 5.3.1.13). Catalysed by arabinose-5-phosphate isomerase: KS03_572.
(2) D-Arabinose 5-phosphate <=> 3-Deoxy-D-manno-octulosonate 8-phosphate. 3-Deoxy-D-manno-octulosonate 8-phosphate + Orthophosphate <=> Phosphoenolpyruvate + D-Arabinose 5-phosphate + H2O (R03254, EC 2.5.1.55). Catalysed by 2-dehydro-3-deoxyphosphooctonate aldolase (KDO 8-P synthase): kdsA (KS03_3220).
(3) 3-Deoxy-D-manno-octulosonate 8-phosphate <=> 3-Deoxy-D-manno-octulosonate. 3-Deoxy-D-manno-octulosonate 8-phosphate + H2O <=> 3-Deoxy-D-manno-octulosonate + Orthophosphate (R03350, EC 3.1.3.45). Catalysed by 3-deoxy-D-manno-octulosonate 8-phosphate phosphatase (KDO 8-P phosphatase): KS03_573.
(4) 3-Deoxy-D-manno-octulosonate <=> CMP-3-deoxy-D-manno-octulosonate. CTP + 3-Deoxy-D-manno-octulosonate <=> Diphosphate + CMP-3-deoxy-D-manno-octulosonate (R03351, EC 2.7.7.38). Catalysed by 3-deoxy-manno-octulosonate cytidylyltransferase (CMP-KDO synthetase): kdsB (KS03_362).

Pantothenate biosynthesis, valine/L-aspartate => pantothenate (module M00119, complete in this genome)
(1) L-Valine <=> 3-Methyl-2-oxobutanoic acid. Reaction R01214 (ilvE, KS03_5340), as in step 5 of module M00019.
(2) 3-Methyl-2-oxobutanoic acid <=> 2-Dehydropantoate. 5,10-Methylenetetrahydrofolate + 3-Methyl-2-oxobutanoic acid + H2O <=> Tetrahydrofolate + 2-Dehydropantoate (R01226, EC 2.1.2.11). Catalysed by 3-methyl-2-oxobutanoate hydroxymethyltransferase: panB (KS03_1566).
(3) 2-Dehydropantoate <=> (R)-Pantoate. Reaction R02472.
(4) New starting compound: L-Aspartate <=> beta-Alanine. L-Aspartate <=> beta-Alanine + CO2 (R00489, EC 4.1.1.11). Catalysed by aspartate 1-decarboxylase: panD (KS03_259).
(5) (R)-Pantoate + beta-Alanine <=> Pantothenate. ATP + (R)-Pantoate + beta-Alanine <=> AMP + Diphosphate + Pantothenate (R02473, EC 6.3.2.1). Catalysed by pantoate--beta-alanine ligase: panC (KS03_258).

Entner-Doudoroff pathway, glucose-6P => glyceraldehyde-3P + pyruvate (module M00008, complete in this genome)
(1) beta-D-Glucose 6-phosphate <=> D-Glucono-1,5-lactone 6-phosphate. Reaction R02736 (zwf), as in step 1 of module M00004.
(2) D-Glucono-1,5-lactone 6-phosphate <=> 6-Phospho-D-gluconate. Reaction R02035 (KS03_1733), as in step 2 of module M00004.
(3) 6-Phospho-D-gluconate <=> 2-Dehydro-3-deoxy-6-phospho-D-gluconate. 6-Phospho-D-gluconate <=> 2-Dehydro-3-deoxy-6-phospho-D-gluconate + H2O (R02036, EC 4.2.1.12). Catalysed by phosphogluconate dehydratase: edd (KS03_1482).
(4) 2-Dehydro-3-deoxy-6-phospho-D-gluconate <=> D-Glyceraldehyde 3-phosphate + Pyruvate (R05605, EC 4.1.2.14). Catalysed by 2-dehydro-3-deoxyphosphogluconate aldolase / (4S)-4-hydroxy-2-oxoglutarate aldolase: eda (KS03_1483).

Assimilatory sulfate reduction, sulfate => H2S (module M00176, complete in this genome)
(1) Sulfate <=> Adenylyl sulfate. ATP + Sulfate <=> Diphosphate + Adenylyl sulfate (R00529, EC 2.7.7.4). Catalysed by sulfate adenylyltransferase subunit 1: cysN (KS03_286); sulfate adenylyltransferase subunit 2: cysD (KS03_287).
(2) Adenylyl sulfate <=> 3'-Phosphoadenylyl sulfate. ATP + Adenylyl sulfate <=> ADP + 3'-Phosphoadenylyl sulfate (R00509, EC 2.7.1.25). Catalysed by adenylylsulfate kinase: cysC (KS03_3257), cysC (KS03_5913).
(3) 3'-Phosphoadenylyl sulfate <=> Sulfite. Thioredoxin + 3'-Phosphoadenylyl sulfate <=> Thioredoxin disulfide + Sulfite + Adenosine 3',5'-bisphosphate (R02021, EC 1.8.4.8). Catalysed by phosphoadenosine phosphosulfate reductase: KS03_288.
(4) Sulfite <=> Hydrogen sulfide. Hydrogen sulfide + 3 NADP+ + 3 H2O <=> Sulfite + 3 NADPH + 3 H+ (R00858, EC 1.8.1.2). Catalysed by sulfite reductase (NADPH) flavoprotein alpha-component: KS03_4915; sulfite reductase (NADPH) hemoprotein beta-component: KS03_290.

UDP-Glc biosynthesis, Glc => UDP-Glc (module M00549, complete in this genome)
(1) alpha-D-Glucose <=> alpha-D-Glucose 6-phosphate. ATP + alpha-D-Glucose <=> ADP + alpha-D-Glucose 6-phosphate (R01786, EC 2.7.1.2). Catalysed by glucokinase: glk (KS03_1732). Alternatively: Polyphosphate + alpha-D-Glucose <=> Polyphosphate + alpha-D-Glucose 6-phosphate (R02189, EC 2.7.1.63). Catalysed by polyphosphate glucokinase: KS03_4725.
(2) alpha-D-Glucose 6-phosphate <=> D-Glucose 1-phosphate. D-Glucose 1-phosphate <=> alpha-D-Glucose 6-phosphate (R00959, EC 5.4.2.2). Catalysed by phosphomannomutase / phosphoglucomutase: KS03_1679.
(3) D-Glucose 1-phosphate <=> UDP-glucose. UTP + D-Glucose 1-phosphate <=> Diphosphate + UDP-glucose (R00289, EC 2.7.7.9). Catalysed by UTP--glucose-1-phosphate uridylyltransferase: galU (KS03_3025), galU (KS03_5057).

Glycine cleavage system (module M00621, complete in this genome)
(1) Glycine + Lipoylprotein <=> [Protein]-S8-aminomethyldihydrolipoyllysine + CO2 (R03425, EC 1.4.4.2). Catalysed by glycine cleavage system P protein (glycine dehydrogenase): gcvP (KS03_1010).
(2) [Protein]-S8-aminomethyldihydrolipoyllysine + Tetrahydrofolate <=> Dihydrolipoylprotein + 5,10-Methylenetetrahydrofolate + Ammonia (R04125, EC 2.1.2.10). Catalysed by glycine cleavage system T protein (aminomethyltransferase): gcvT (KS03_1012).
(3) Dihydrolipoylprotein <=> Lipoylprotein. Dihydrolipoylprotein + NAD+ <=> Lipoylprotein + NADH + H+ (R03815, EC 1.8.1.4). Catalysed by dihydrolipoyl dehydrogenase: lpdA.
(4) From the substrate of step 2: Glycine + Tetrahydrofolate <=> Ammonia + 5,10-Methylenetetrahydrofolate. Glycine + Tetrahydrofolate + NAD+ <=> 5,10-Methylenetetrahydrofolate + Ammonia + CO2 + NADH + H+ (R01221, EC 1.4.1.27). Catalysed by glycine cleavage system P protein (glycine dehydrogenase): gcvP; dihydrolipoyl dehydrogenase: lpdA; glycine cleavage system T protein (aminomethyltransferase): gcvT; glycine cleavage system H protein: gcvH (KS03_1011).

Catechol ortho-cleavage, catechol => 3-oxoadipate (module M00568, complete in this genome)
(1) Catechol <=> cis,cis-Muconate. Catechol + Oxygen <=> cis,cis-Muconate (R00817, EC 1.13.11.1). Catalysed by catechol 1,2-dioxygenase: catA (KS03_5204).
(2) cis,cis-Muconate <=> (S)-5-Oxo-2,5-dihydrofuran-2-acetate (R06989, EC 5.5.1.1). Catalysed by muconate cycloisomerase: KS03_5206.
(3) (S)-5-Oxo-2,5-dihydrofuran-2-acetate <=> 2-Oxo-2,3-dihydrofuran-5-acetate (R06990, EC 5.3.3.4). Catalysed by muconolactone D-isomerase: catC (KS03_5205).
(4) 2-Oxo-2,3-dihydrofuran-5-acetate <=> 3-Oxoadipate. 2-Oxo-2,3-dihydrofuran-5-acetate + H2O <=> 3-Oxoadipate (R02991, EC 3.1.1.24). Catalysed by 3-oxoadipate enol-lactonase: KS03_3523, pcaD (KS03_3573).

Leucine biosynthesis, 2-oxoisovalerate => 2-oxoisocaproate (module M00432, complete in this genome)
(1) 3-Methyl-2-oxobutanoic acid + Acetyl-CoA <=> alpha-Isopropylmalate. alpha-Isopropylmalate + CoA <=> Acetyl-CoA + 3-Methyl-2-oxobutanoic acid + H2O (R01213, EC 2.3.3.13). Catalysed by 2-isopropylmalate synthase: leuA (KS03_47), leuA (KS03_4902), leuA (KS03_599).
(2) alpha-Isopropylmalate => (2R,3S)-3-Isopropylmalate. alpha-Isopropylmalate <=> 2-Isopropylmaleate + H2O (R03968, EC 4.2.1.33). Catalysed by 3-isopropylmalate/(R)-2-methylmalate dehydratase large subunit: leuC (KS03_5082); 3-isopropylmalate/(R)-2-methylmalate dehydratase small subunit: leuD (KS03_5080). Then: (2R,3S)-3-Isopropylmalate <=> 2-Isopropylmaleate + H2O (R04001, EC 4.2.1.33). Catalysed by 3-isopropylmalate/(R)-2-methylmalate dehydratase large subunit: leuC; 3-isopropylmalate/(R)-2-methylmalate dehydratase small subunit: leuD.
(3) (2R,3S)-3-Isopropylmalate <=> 4-Methyl-2-oxopentanoate. (2R,3S)-3-Isopropylmalate + NAD+ <=> (2S)-2-Isopropyl-3-oxosuccinate + NADH + H+ (R04426, EC 1.1.1.85). Catalysed by 3-isopropylmalate dehydrogenase: leuB (KS03_5079). Then: 4-Methyl-2-oxopentanoate + CO2 <=> (2S)-2-Isopropyl-3-oxosuccinate (R01652). Non-enzymatic.

dTDP-L-Rha biosynthesis, Glc-1P => dTDP-L-Rha (module M00793, complete in this genome)
(1) D-Glucose 1-phosphate <=> dTDP-glucose. dTTP + D-Glucose 1-phosphate <=> Diphosphate + dTDP-glucose (R02328, EC 2.7.7.24). Catalysed by glucose-1-phosphate thymidylyltransferase: rfbA (KS03_1657).
(2) dTDP-glucose <=> dTDP-4-oxo-6-deoxy-D-glucose. dTDP-glucose <=> dTDP-4-oxo-6-deoxy-D-glucose + H2O (R06513, EC 4.2.1.46). Catalysed by dTDP-glucose 4,6-dehydratase: rfbB (KS03_1656).
(3) dTDP-4-oxo-6-deoxy-D-glucose <=> dTDP-4-dehydro-beta-L-rhamnose (R06514, EC 5.1.3.13). Catalysed by dTDP-4-dehydrorhamnose 3,5-epimerase: rfbC (KS03_1658).
(4) dTDP-4-dehydro-beta-L-rhamnose <=> dTDP-L-rhamnose. dTDP-L-rhamnose + NADP+ <=> dTDP-4-dehydro-beta-L-rhamnose + NADPH + H+ (R02777, EC 1.1.1.133). Catalysed by dTDP-4-dehydrorhamnose reductase: rfbD (KS03_1659), mAT2B (KS03_3353).

Lipoic acid biosynthesis, plants and bacteria, octanoyl-ACP => dihydrolipoyl-E2/H (module M00881, complete in this genome)
(1) Octanoyl-[acp] <=> [Lipoyl-carrier protein E2]-N6-octanoyl-L-lysine. Octanoyl-[acp] + Lipoyl-carrier protein E2 <=> [Lipoyl-carrier protein E2]-N6-octanoyl-L-lysine + Acyl-carrier protein (R12427, EC 2.3.1.181). Catalysed by lipoyl(octanoyl) transferase: lipB (KS03_662).
(2) [Lipoyl-carrier protein E2]-N6-octanoyl-L-lysine <=> Enzyme N6-(dihydrolipoyl)lysine. [Lipoyl-carrier protein E2]-N6-octanoyl-L-lysine + [Fe-S] cluster scaffold protein carrying a [4Fe-4S]2+ cluster + 2 S-Adenosyl-L-methionine + 2 Reduced [2Fe-2S] ferredoxin + 8 H+ <=> Enzyme N6-(dihydrolipoyl)lysine + [Fe-S] cluster scaffold protein + 2 Hydrogen sulfide + 4 Fe2+ + 2 L-Methionine + 2 5'-Deoxyadenosine + 2 Oxidized [2Fe-2S] ferredoxin (R12423, EC 2.8.1.8). Catalysed by lipoyl synthase: lipA (KS03_661).
(3) From the substrate of step 1: Octanoyl-[acp] <=> [Glycine cleavage system H]-N6-octanoyl-L-lysine. Octanoyl-[acp] + Glycine cleavage system H <=> [Glycine cleavage system H]-N6-octanoyl-L-lysine + Acyl-carrier protein (R12428, EC 2.3.1.181). Catalysed by lipoyl(octanoyl) transferase: lipB.
